# Cardiolipin Biosynthesis CL(15:0/16:0/20:0/i-21:0) (PW206452)

Organism: Homo sapiens
Category: Metabolic

## Summary
Cardiolipin (CL) is an important component of the inner mitochondrial membrane where it constitutes about 20% of the total lipid composition. It is essential for the optimal function of numerous enzymes that are involved in mitochondrial energy metabolism (Wikipedia). Cardiolipin biosynthesis occurs mainly in the mitochondria, but there also exists an alternative synthesis route for CDP-diacylglycerol that takes place in the endoplasmic reticulum. This second route may supplement this pathway. All membrane-localized enzymes are coloured dark green in the image. First, dihydroxyacetone phosphate (or glycerone phosphate) from glycolysis is used by the cytosolic enzyme glycerol-3-phosphate dehydrogenase [NAD(+)] to synthesize sn-glycerol 3-phosphate. Second, the mitochondrial outer membrane enzyme glycerol-3-phosphate acyltransferase esterifies an acyl-group to the sn-1 position of sn-glycerol 3-phosphate to form 1-acyl-sn-glycerol 3-phosphate (lysophosphatidic acid or LPA). Third, the enzyme 1-acyl-sn-glycerol-3-phosphate acyltransferase converts LPA into phosphatidic acid (PA or 1,2-diacyl-sn-glycerol 3-phosphate) by esterifying an acyl-group to the sn-2 position of the glycerol backbone. PA is then transferred to the inner mitochondrial membrane to continue cardiolipin synthesis. Fourth, magnesium-dependent phosphatidate cytidylyltransferase catalyzes the conversion of PA into CDP-diacylglycerol. Fifth, CDP-diacylglycerol--glycerol-3-phosphate 3-phosphatidyltransferase synthesizes phosphatidylglycerophosphate (PGP). Sixth, phosphatidylglycerophosphatase and protein-tyrosine phosphatase dephosphorylates PGP to form phosphatidylglycerol (PG). Last, cardiolipin synthase catalyzes the synthesis of cardiolipin by transferring a phosphatidyl group from a second CDP-diacylglycerol to PG. It requires a divalent metal cation cofactor.

## References
PMID 16678169, PMID 21173190, PMID 22409430, PMID 16460752